Cardiolipin Biosynthesis CL(12:0/i-13:0/14:0/i-22:0) (SMP0267534)

Organism: Mus musculus
Category: Metabolite Pathway / Metabolic

Description
Cardiolipin (CL) is an important component of the inner mitochondrial membrane where it constitutes about 20% of the total lipid composition. It is essential for the optimal function of numerous enzymes that are involved in mitochondrial energy metabolism (Wikipedia). Cardiolipin biosynthesis occurs mainly in the mitochondria, but there also exists an alternative synthesis route for CDP-diacylglycerol that takes place in the endoplasmic reticulum. This second route may supplement this pathway. All membrane-localized enzymes are coloured dark green in the image. First, dihydroxyacetone phosphate (or glycerone phosphate) from glycolysis is used by the cytosolic enzyme glycerol-3-phosphate dehydrogenase [NAD(+)] to synthesize sn-glycerol 3-phosphate. Second, the mitochondrial outer membrane enzyme glycerol-3-phosphate acyltransferase esterifies an acyl-group to the sn-1 position of sn-glycerol 3-phosphate to form 1-acyl-sn-glycerol 3-phosphate (lysophosphatidic acid or LPA). Third, the enzyme 1-acyl-sn-glycerol-3-phosphate acyltransferase converts LPA into phosphatidic acid (PA or 1,2-diacyl-sn-glycerol 3-phosphate) by esterifying an acyl-group to the sn-2 position of the glycerol backbone. PA is then transferred to the inner mitochondrial membrane to continue cardiolipin synthesis. Fourth, magnesium-dependent phosphatidate cytidylyltransferase catalyzes the conversion of PA into CDP-diacylglycerol. Fifth, CDP-diacylglycerol--glycerol-3-phosphate 3-phosphatidyltransferase synthesizes phosphatidylglycerophosphate (PGP). Sixth, phosphatidylglycerophosphatase and protein-tyrosine phosphatase dephosphorylates PGP to form phosphatidylglycerol (PG). Last, cardiolipin synthase catalyzes the synthesis of cardiolipin by transferring a phosphatidyl group from a second CDP-diacylglycerol to PG. It requires a divalent metal cation cofactor.

References
PMID 3027100, PMID 3755721, PMID 3015943, PMID 1721057, PMID 16682971, PMID 16141072